Citric Acid Cycle in Corynebacterium terpenotabidum Y-11
Subsystem of KBase model GCF_000418365.1, a genome-scale metabolic model of Corynebacterium terpenotabidum Y-11. It holds 3 reactions and 4 genes.
The model file names no subsystems; reactions are grouped by the subsystem or pathway that their identifiers have in BiGG, VMH, KEGG or MetaCyc, so a group may be only a fragment of its pathway.

reaction | equation | compartment | EC | gene rule | PMID
rxn08528_c0: fumarate reductase | Fumarate + 2-Demethylmenaquinol 8 <-> Succinate + 2-Demethylmenaquinone 8 | cytosol | 1.3.99.1 | (A606_RS03910 and A606_RS10465) or (A606_RS03910 and A606_RS10465 and A606_RS10460) | -
rxn08527_c0: fumarate reductase | Fumarate + Menaquinol 8 <-> Succinate + Menaquinone 8 | cytosol | 1.3.99.1 | (A606_RS03910 and A606_RS10465) or (A606_RS03910 and A606_RS10465 and A606_RS10460) | -
rxn08901_c0: Malate dehydrogenase (menaquinone 8 as acceptor) | L-Malate + Menaquinone 8 -> Oxaloacetate + Menaquinol 8 | cytosol | 1.1.99.16 | A606_RS06815 | -